D-Glutamine and D-glutamate metabolism in Ligilactobacillus agilis
Subsystem of Lactobacillus agilis strain UMNLA4 (Tjmoutinho/Lactobacillus), a genome-scale metabolic model of Ligilactobacillus agilis. It holds 3 reactions and 3 genes.
The model file names no subsystems; reactions are grouped by the subsystem or pathway that their identifiers have in BiGG, VMH, KEGG or MetaCyc, so a group may be only a fragment of its pathway.

reaction | equation | compartment | EC | gene rule | PMID
rxn00193_c: glutamate racemase | L-Glutamate <-> D-Glutamate | cytosol | 5.1.1.3 | 1601_._18_._peg_._1518 or 1601_._18_._peg_._1198 | -
rxn02008_c: UDP-N-acetylmuramoyl-L-alanine:D-glutamate ligase(ADP-forming) | ATP + D-Glutamate + UDP-N-acetylmuramoyl-L-alanine -> ADP + Phosphate + H+ + UDP-N-acetylmuramoyl-L-alanyl-D-glutamate | cytosol | 6.3.2.9 | 1601_._18_._peg_._1188 | -
rxn02286_c: UDP-N-acetylmuramate:L-alanine ligase (ADP-forming) | ATP + L-Alanine + UDP-MurNAc -> ADP + Phosphate + H+ + UDP-N-acetylmuramoyl-L-alanine | cytosol | 6.3.2.8 | - | -